De Novo Triacylglycerol Biosynthesis TG(a-21:0/i-14:0/16:0) (SMP0038450, PW039354)

Organism: Homo sapiens
Category: Metabolite Pathway / Metabolic

Reactions and transport
1. NADH + Dihydroxyacetone phosphate + Hydrogen Ion => NAD + Glycerol 3-phosphate; catalysed by Glycerol-3-phosphate dehydrogenase [NAD(+)], cytoplasmic (GPD1)
2. Anteisoheneicosanoyl-CoA + Glycerol 3-phosphate => Coenzyme A + LPA(a-21:0/0:0); catalysed by Glycerol-3-phosphate acyltransferase 1, mitochondrial (GPAM)
3. Isotetradecanoyl-CoA + LPA(a-21:0/0:0) => Coenzyme A + PA(a-21:0/i-14:0); catalysed by 1-acyl-sn-glycerol-3-phosphate acyltransferase alpha (AGPAT1)
4. Water + PA(a-21:0/i-14:0) => DG(a-21:0/i-14:0/0:0) + Phosphate; catalysed by Phosphatidate phosphatase LPIN1 (LPIN1)
5. Palmityl-CoA + DG(a-21:0/i-14:0/0:0) => Coenzyme A + TG(a-21:0/i-14:0/16:0); catalysed by Diacylglycerol O-acyltransferase 1 (DGAT1)

Linked pathways
Glycolysis via Dihydroxyacetone phosphate

Proteins
Glycerol-3-phosphate acyltransferase 1, mitochondrial (GPAM, Q9HCL2); Glycerol-3-phosphate dehydrogenase [NAD(+)], cytoplasmic (GPD1, P21695); 1-acyl-sn-glycerol-3-phosphate acyltransferase alpha (AGPAT1, Q99943); Diacylglycerol O-acyltransferase 1 (DGAT1, O75907); Phosphatidate phosphatase LPIN1 (LPIN1, Q14693)

Metabolites
Anteisoheneicosanoyl-CoA; Coenzyme A; DG(a-21:0/i-14:0/0:0); Dihydroxyacetone phosphate; Glycerol 3-phosphate; Hydrogen Ion; Isotetradecanoyl-CoA; LPA(a-21:0/0:0); NAD; NADH; PA(a-21:0/i-14:0); Palmityl-CoA; Phosphate; TG(a-21:0/i-14:0/16:0); Water

Description
A triglyceride (TG, triacylglycerol, TAG, or triacylglyceride) is an ester derived from glycerol and three fatty acids. Triglycerides are the main constituents of body fat in humans and other animals, as well as vegetable fat. They are also present in the blood to enable the bidirectional transference of adipose fat and blood glucose from the liver, and are a major component of human skin oils. (Wikipedia) De novo biosynthesis of triglycerides is also known as the phosphatidic acid pathway, and it is mainly associated with the liver and adipose tissue. All membrane-localized enzymes are coloured dark green in the image. First, dihydroxyacetone phosphate (or glycerone phosphate) from glycolysis is used by the cytosolic enzyme glycerol-3-phosphate dehydrogenase [NAD(+)] to synthesize sn-glycerol 3-phosphate. Second, the mitochondrial outer membrane enzyme glycerol-3-phosphate acyltransferase esterifies an acyl-group to the sn-1 position of sn-glycerol 3-phosphate to form 1-acyl-sn-glycerol 3-phosphate (lysophosphatidic acid or LPA). The next three steps are localized to the endoplasmic reticulum membrane. The enzyme 1-acyl-sn-glycerol-3-phosphate acyltransferase converts LPA into phosphatidic acid (1,2-diacyl-sn-glycerol 3-phosphate) by esterifying an acyl-group to the sn-2 position of the glycerol backbone. Next, magnesium-dependent phosphatidate phosphatase catalyzes the conversion of phosphatidic acid into diacylglycerol. Last, the enzyme diacylglycerol O-acyltransferase synthesizes triacylglycerol from diacylglycerol and a fatty acyl-CoA.

References
PMID 18238778, PMID 21873652, PMID 16214399, PMID 8944226, PMID 24549054, PMID 7772607, PMID 14702039, PMID 17974005